SRR9205724.asm1 (Gibbons-Lab/2021_microbiome_course_data): Anaplerotic Reactions
Organism: an organism or community that the file does not name
4 reactions and 4 genes.
The model file names no subsystems; reactions are grouped by the subsystem or pathway that their identifiers have in BiGG, VMH, KEGG or MetaCyc, so a group may be only a fragment of its pathway.

1. Malic enzyme (NAD) (ME1), EC 1.1.1.38, 1.1.1.39
   L-Malate + Nicotinamide adenine dinucleotide -> CO2 + Nicotinamide adenine dinucleotide - reduced + Pyruvate  (cytosol)
   Genes: k141_130_8

2. Malic enzyme (NADP) (ME2), EC 1.1.1.40
   L-Malate + Nicotinamide adenine dinucleotide phosphate -> CO2 + Nicotinamide adenine dinucleotide phosphate - reduced + Pyruvate  (cytosol)
   Genes: k141_130_8

3. Inorganic diphosphatase (PPA), EC 3.6.1.1
   H2O + Diphosphate -> H+ + 2 Phosphate  (cytosol)
   Genes: k141_103_2 or k141_77_177

4. Phosphoenolpyruvate carboxykinase (PPCK), EC 4.1.1.49
   ATP + Oxaloacetate -> ADP + CO2 + Phosphoenolpyruvate  (cytosol)
   Genes: k141_26_31